Xylan Metabolism in an organism or community that the file does not name
Subsystem of SRR9220471.asm1 (Gibbons-Lab/2021_microbiome_course_data), a genome-scale metabolic model of an organism or community that the file does not name. It holds 4 reactions and 2 genes.
The model file names no subsystems; reactions are grouped by the subsystem or pathway that their identifiers have in BiGG, VMH, KEGG or MetaCyc, so a group may be only a fragment of its pathway.

- H2O + Xylan (4 backbone units, 1 glcur side chain) ⇌ D-Glucuronate + Xylotetraose in the cytosol. Alpha-glucuronidase, de-branching xylan, no gene assigned.
- 3 H2O + Xylotetraose ⇌ 4 D-Xylose in the cytosol. Exo-xylosidase, encoded by k141_15_231 or k141_15_235.
- 2 H2O + Xylotriose ⇌ 3 D-Xylose in the cytosol. Exo-xylosidase, encoded by k141_15_231 or k141_15_235.
- H2O + Xylobiose ⇌ 2 D-Xylose in the cytosol. Exo-xylosidase, encoded by k141_15_231 or k141_15_235.

Genes: k141_15_231, k141_15_235